Pathway: Bacterial secretion system - Ehrlichia chaffeensis Jax
KEGG pathway echj03070
Organism: Ehrlichia chaffeensis Jax (Prokaryotes > Bacteria > Alphaproteobacteria > Ehrlichia)
Derived from the reference map by orthology, which does not show that the pathway is active here.
Only part of this genome's gene assignments is listed here.
Class: Environmental Information Processing > Membrane transport

Gram-negative bacteria secrete a wide range of proteins whose functions include biogenesis of organelles, such as pilli and flagella, nutrient acquisition, virulence, and efflux of drugs and other toxins. Six distinct secretion systems have been shown to mediate protein export through the inner and outer membranes of Gram-negative bacteria. These pathways are highly conserved throughout the Gram-negative bacterial species. In Gram-positive bacteria, secreted proteins are commonly translocated across the single membrane by the Sec pathway or the two-arginine (Tat) pathway.

## Genes
secA (ECHJAX_0038): preprotein translocase subunit SecA [K03070; EC 7.4.2.8]
secB (ECHJAX_0863): preprotein translocase subunit SecB [K03071]
secD (ECHJAX_0075): preprotein translocase subunit SecD [K03072]
secE (ECHJAX_0202): preprotein translocase subunit SecE [K03073]
secF (ECHJAX_0990): preprotein translocase subunit SecF [K03074]
secG (ECHJAX_0918): preprotein translocase subunit SecG [K03075]
secY (ECHJAX_0690): preprotein translocase subunit SecY [K03076]
ffh (ECHJAX_0647): signal recognition particle subunit SRP54 [K03106; EC 3.6.5.4]
ftsY (ECHJAX_0070): fused signal recognition particle receptor [K03110]
tatA (ECHJAX_0304): sec-independent protein translocase protein TatA [K03116]
tatC (ECHJAX_0565): sec-independent protein translocase protein TatC [K03118]
virB11 (ECHJAX_1036): type IV secretion system protein VirB11 [K03196; EC 7.4.2.8]
virB9 (ECHJAX_0875): type IV secretion system protein VirB9 [K03204]
ECHJAX_1034: type IV secretion system protein VirB9 [K03204]
yajC (ECHJAX_0155): preprotein translocase subunit YajC [K03210]
yidC (ECHJAX_0360): YidC/Oxa1 family membrane protein insertase [K03217]
